GCA_036503815.1 (dienerlab/2026_strain_course): methyl ketone biosynthesis (engineered)
Organism: an organism or community that the file does not name
41 reactions and 2 genes.

1. (S)-3-Hydroxybutanoyl-CoA:NAD+ oxidoreductase (rxn01451_c0), EC 1.1.1.35
   NAD + (S)-3-Hydroxybutyryl-CoA <=> H+ + NADH + Acetoacetyl-CoA  (cytosol)
   Genes: AP027764_1_1452 or AP027764_1_4414

2. 3-Hydroxypropionyl-CoA hydro-lyase (rxn02181_c0), EC 4.2.1.17
   3-Hydroxypropanoyl-CoA <=> H2O + Acrylyl-CoA  (cytosol)
   Genes: AP027764_1_1452 or AP027764_1_4414

3. 3-Hydroxyisopentyl-CoA hydro-lyase (rxn02888_c0), EC 4.2.1.17
   3-Hydroxyisovaleryl-CoA <=> H2O + H+ + Dimethylacryloyl-CoA  (cytosol)
   Genes: AP027764_1_1452 or AP027764_1_4414

4. (S)-3-Hydroxydodecanoyl-CoA hydro-lyase (rxn02911_c0), EC 4.2.1.17
   (S)-3-Hydroxydodecanoyl-CoA <=> H2O + (2E)-Dodecenoyl-CoA  (cytosol)
   Genes: AP027764_1_1452 or AP027764_1_4414

5. (2S,3S)-3-Hydroxy-2-methylbutanoyl-CoA hydro-liase (rxn02934_c0), EC 4.2.1.17
   2-methyl-3-hydroxy-butyryl-CoA <=> H2O + Tiglyl-CoA  (cytosol)
   Genes: AP027764_1_1452 or AP027764_1_4414

6. Enoyl-CoA-hydratase-1 (rxn13450_c0), EC 4.2.1.17
   H2O + H+ + Tiglyl-CoA <=> 3-Hydroxy-2-methyl-butyryl-CoA  (cytosol)
   Genes: AP027764_1_1452 or AP027764_1_4414

7. (S)-3-Hydroxyisobutyryl-CoA hydro-lyase (rxn02949_c0), EC 4.2.1.17
   H2O + Methacrylyl-CoA <=> (S)-3-Hydroxyisobutyryl-CoA  (cytosol)
   Genes: AP027764_1_1452 or AP027764_1_4414

8. (S)-3-Hydroxyhexadecanoyl-CoA:NAD+ oxidoreductase (rxn03239_c0), EC 1.1.1.35
   NAD + (S)-3-Hydroxyhexadecanoyl-CoA <=> H+ + NADH + 3-Oxopalmitoyl-CoA  (cytosol)
   Genes: AP027764_1_1452 or AP027764_1_4414

9. (S)-3-Hydroxyhexadecanoyl-CoA hydro-lyase (rxn03240_c0), EC 4.2.1.17
   (S)-3-Hydroxyhexadecanoyl-CoA <=> H2O + (2E)-Hexadecenoyl-CoA  (cytosol)
   Genes: AP027764_1_1452 or AP027764_1_4414

10. (S)-3-Hydroxydodecanoyl-CoA:NAD+ oxidoreductase (rxn03242_c0), EC 1.1.1.35
   NAD + (S)-3-Hydroxydodecanoyl-CoA <=> H+ + NADH + 3-Oxododecanoyl-CoA  (cytosol)
   Genes: AP027764_1_1452 or AP027764_1_4414

11. (S)-Hydroxydecanoyl-CoA:NAD+ oxidoreductase (rxn03244_c0), EC 1.1.1.35
   NAD + (S)-Hydroxydecanoyl-CoA <=> H+ + NADH + 3-Oxodecanoyl-CoA  (cytosol)
   Genes: AP027764_1_1452 or AP027764_1_4414

12. (S)-Hydroxydecanoyl-CoA hydro-lyase (rxn03245_c0), EC 4.2.1.17
   (S)-Hydroxydecanoyl-CoA <=> H2O + (2E)-Decenoyl-CoA  (cytosol)
   Genes: AP027764_1_1452 or AP027764_1_4414

13. (S)-Hydroxyoctanoyl-CoA:NAD+ oxidoreductase (rxn03246_c0), EC 1.1.1.35
   NAD + (S)-Hydroxyoctanoyl-CoA <=> H+ + NADH + 3-Oxooctanoyl-CoA  (cytosol)
   Genes: AP027764_1_1452 or AP027764_1_4414

14. (S)-Hydroxyoctanoyl-CoA hydro-lyase (rxn03247_c0), EC 4.2.1.17
   (S)-Hydroxyoctanoyl-CoA <=> H2O + (2E)-Octenoyl-CoA  (cytosol)
   Genes: AP027764_1_1452 or AP027764_1_4414

15. (S)-Hydroxyhexanoyl-CoA:NAD+ oxidoreductase (rxn03249_c0), EC 1.1.1.35
   NAD + (S)-Hydroxyhexanoyl-CoA <=> H+ + NADH + 3-Oxohexanoyl-CoA  (cytosol)
   Genes: AP027764_1_1452 or AP027764_1_4414

16. (S)-Hydroxyhexanoyl-CoA hydro-lyase (rxn03250_c0), EC 4.2.1.17
   (S)-Hydroxyhexanoyl-CoA <=> H2O + (2E)-Hexenoyl-CoA  (cytosol)
   Genes: AP027764_1_1452 or AP027764_1_4414

17. 3alpha,7alpha,24-trihydroxy-5beta-cholestanoyl-CoA:NAD+ oxidoreductase (rxn03287_c0), EC 1.1.1.35
   NAD + 3alpha,7alpha,24-Trihydroxy-5beta-cholestanoyl-CoA <=> H+ + NADH + 3alpha,7alpha-Dihydroxy-5beta-24-oxocholestanoyl-CoA  (cytosol)
   Genes: AP027764_1_1452 or AP027764_1_4414

18. 3alpha,7alpha,12alpha,24-tetrahydroxy-5beta-cholestanoyl-CoA:NAD+ oxidoreductase (rxn03289_c0), EC 1.1.1.35
   NAD + 3alpha,7alpha,12alpha,24-Tetrahydroxy-5beta-cholestanoyl-CoA <=> H+ + NADH + 3alpha,7alpha,12alpha-Trihydroxy-5beta-24-oxocholestanoyl-CoA  (cytosol)
   Genes: AP027764_1_1452 or AP027764_1_4414

19. 3alpha,7alpha,12alpha,24-tetrahydroxy-5beta-cholestanoyl-CoA:NAD+ oxidoreductase (rxn15495_c0), EC 1.1.1.35
   NAD + (24R,25R)-3alpha,7alpha,12alpha,24-Tetrahydroxy-5beta-cholestan-26- oyl-CoA <=> H+ + NADH + 3alpha,7alpha,12alpha-Trihydroxy-5beta-24-oxocholestanoyl-CoA  (cytosol)
   Genes: AP027764_1_1452 or AP027764_1_4414

20. (3S)-3-Hydroxyacyl-CoA:NAD+ oxidoreductase (rxn03860_c0), EC 1.1.1.35
   NAD + (Hydroxymethylphenyl)succinyl-CoA <=> H+ + NADH + Benzoylsuccinyl-CoA  (cytosol)
   Genes: AP027764_1_1452 or AP027764_1_4414

21. cis-2-Methyl-5-isopropylhexa-2,5-dienoyl-CoA hydro-lyase (rxn04274_c0), EC 4.2.1.17
   H2O + cis-2-Methyl-5-isopropylhexa-2,5-dienoyl-CoA <=> 3-Hydroxy-2,6-dimethyl-5-methylene-heptanoyl-CoA  (cytosol)
   Genes: AP027764_1_1452 or AP027764_1_4414

22. trans-2-Methyl-5-isopropylhexa-2,5-dienoyl-CoA hydro-lyase (rxn04275_c0), EC 4.2.1.17
   H2O + trans-2-Methyl-5-isopropylhexa-2,5-dienoyl-CoA <=> 3-Hydroxy-2,6-dimethyl-5-methylene-heptanoyl-CoA  (cytosol)
   Genes: AP027764_1_1452 or AP027764_1_4414

23. (S)-3-hydroxyacyl-CoA:NAD+ oxidoreductase (rxn04750_c0), EC 1.1.1.35
   H+ + NADH + 3-Oxoadipyl-CoA => NAD + (3S)-3-Hydroxyadipyl-CoA  (cytosol)
   Genes: AP027764_1_1452 or AP027764_1_4414

24. (3S)-3-hydroxyacyl-CoA hydro-lyase (rxn04751_c0), EC 4.2.1.17
   H2O + 5-Carboxy-2-pentenoyl-CoA <=> H+ + (3S)-3-Hydroxyadipyl-CoA  (cytosol)
   Genes: AP027764_1_1452 or AP027764_1_4414

25. (3S)-3-Hydroxyacyl-CoA:NAD+ oxidoreductase (rxn06037_c0), EC 1.1.1.35
   NAD + (S)-3-Hydroxyacyl-CoA <=> H+ + NADH + 3-Oxoacyl-CoA  (cytosol)
   Genes: AP027764_1_1452 or AP027764_1_4414

26. (3S)-3-Hydroxyacyl-CoA hydro-lyase (rxn06216_c0), EC 4.2.1.17
   (S)-3-Hydroxyacyl-CoA <=> H2O + trans-2-Enoyl-CoA  (cytosol)
   Genes: AP027764_1_1452 or AP027764_1_4414

27. (3R)-3-Hydroxyacyl-CoA hydro-lyase (rxn06347_c0), EC 4.2.1.17
   (R)-3-Hydroxyacyl-CoA <=> H2O + cis-2,3-Dehydroacyl-CoA  (cytosol)
   Genes: AP027764_1_1452 or AP027764_1_4414

28. (S)-3-Hydroxytetradecanoyl-CoA:NAD+ oxidoreductase (rxn06777_c0), EC 1.1.1.35
   H+ + NADH + 3-Oxotetradecanoyl-CoA => NAD + (S)-3-Hydroxytetradecanoyl-CoA  (cytosol)
   Genes: AP027764_1_1452 or AP027764_1_4414

29. (S)-3-Hydroxytetradecanoyl-CoA hydro-lyase (rxn03241_c0), EC 4.2.1.17
   (S)-3-Hydroxytetradecanoyl-CoA <=> H2O + (2E)-Tetradecenoyl-CoA  (cytosol)
   Genes: AP027764_1_1452 or AP027764_1_4414

30. rxn07679 (rxn07679_c0), EC 4.2.1.17
   3-Hydroxy-OPC8-CoA <=> H2O + trans-2-Enoyl-OPC8-CoA  (cytosol)
   Genes: AP027764_1_1452 or AP027764_1_4414

31. rxn07680 (rxn07680_c0), EC 1.1.1.35
   NAD + 3-Hydroxy-OPC8-CoA <=> H+ + NADH + 3-Oxo-OPC8-CoA  (cytosol)
   Genes: AP027764_1_1452 or AP027764_1_4414

32. rxn07683 (rxn07683_c0), EC 4.2.1.17
   3-Hydroxy-OPC6-CoA <=> H2O + trans-2-Enoyl-OPC6-CoA  (cytosol)
   Genes: AP027764_1_1452 or AP027764_1_4414

33. rxn07684 (rxn07684_c0), EC 1.1.1.35
   NAD + 3-Hydroxy-OPC6-CoA <=> H+ + NADH + 3-Oxo-OPC6-CoA  (cytosol)
   Genes: AP027764_1_1452 or AP027764_1_4414

34. rxn07687 (rxn07687_c0), EC 4.2.1.17
   3-Hydroxy-OPC4-CoA <=> H2O + trans-2-Enoyl-OPC4-CoA  (cytosol)
   Genes: AP027764_1_1452 or AP027764_1_4414

35. rxn07688 (rxn07688_c0), EC 1.1.1.35
   NAD + 3-Hydroxy-OPC4-CoA <=> H+ + NADH + 3-Oxo-OPC4-CoA  (cytosol)
   Genes: AP027764_1_1452 or AP027764_1_4414

36. 3-hydroxy-5-methylhex-4-enoyl-CoA hydro-lyase (rxn07882_c0), EC 4.2.1.17
   H2O + (2E)-5-Methylhexa-2,4-dienoyl-CoA <=> 3-Hydroxy-5-methylhex-4-enoyl-CoA  (cytosol)
   Genes: AP027764_1_1452 or AP027764_1_4414

37. 3-hydroxy-5-methylhex-4-enoyl-CoA:NAD+ oxidoreductase (rxn07883_c0), EC 1.1.1.35
   NAD + 3-Hydroxy-5-methylhex-4-enoyl-CoA <=> H+ + NADH + 5-Methyl-3-oxo-4-hexenoyl-CoA  (cytosol)
   Genes: AP027764_1_1452 or AP027764_1_4414

38. 3-hydroxyacyl-CoA dehydratase (3-hydroxyoctadecanoyl-CoA) (rxn08413_c0), EC 4.2.1.17
   (S)-3-Hydroxyoctadecanoyl-CoA <=> H2O + (2E)-Octadecenoyl-CoA  (cytosol)
   Genes: AP027764_1_1452 or AP027764_1_4414

39. 3-hydroxyacyl-CoA dehydrogenase (3-oxooctadecanoyl-CoA) (rxn08700_c0), EC 1.1.1.35
   NAD + (S)-3-Hydroxyoctadecanoyl-CoA => H+ + NADH + 3-Oxostearoyl-CoA  (cytosol)
   Genes: AP027764_1_1452 or AP027764_1_4414

40. Enoyl-CoA hydratase (rxn11152_c0), EC 4.2.1.17
   H2O + H+ + Methacrylyl-CoA <=> 3-Hydroxyisobutyryl-CoA  (cytosol)
   Genes: AP027764_1_1452 or AP027764_1_4414

41. 3-Hydroxy-2-methylpropanoate:NAD+ oxidoreductase (rxn15510_c0), EC 1.1.1.35
   NAD + (2R)-3-hydroxy-2-methylpropanoate <=> H+ + NADH + (2S)-2-methyl-3-oxopropanoate  (cytosol)
   Genes: AP027764_1_1452 or AP027764_1_4414